AGORA2 Escherichia coli 201600 1: Galactose metabolism
Organism: Escherichia coli 201600 1
15 reactions and 24 genes.

1. galactose-6-phosphate isomerase, EC 5.3.1.26
   6-Phospho-D-galactose <=> D-Tagatose 6-phosphate  (cytosol)
   Genes: WP_000151748.1 or EC2016001_RS02380

2. Galactitol-1-phosphate dehydrogenase, EC 1.1.1.251
   Galactitol 1-phosphate + Nicotinamide adenine dinucleotide <=> proton + Nicotinamide adenine dinucleotide - reduced + D-Tagatose 6-phosphate  (cytosol)
   Genes: (EC2016001_RS14485 or WP_000844219.1) or (EC2016001_RS14485 or WP_000844219.1)

3. galactonate dehydratase, EC 4.2.1.6
   D-Galactonate => 2-Dehydro-3-deoxy-D-galactonate + Water  (cytosol)
   Genes: EC2016001_RS23015 or EC2016001_RS23015

4. 2-dehydro-3-deoxygalactonokinase, EC 2.7.1.58
   2-Dehydro-3-deoxy-D-galactonate + ATP => 2-Dehydro-3-deoxy-D-galactonate 6-phosphate + ADP + proton  (cytosol)
   Genes: EC2016001_RS23025 or EC2016001_RS23860 or WP_000127093.1

5. 2-dehydro-3-deoxy-6-phosphogalactonate aldolase, EC 4.1.2.21
   2-Dehydro-3-deoxy-D-galactonate 6-phosphate <=> Glyceraldehyde 3-phosphate + Pyruvate  (cytosol)
   Genes: (EC2016001_RS23855 or EC2016001_RS23020) or EC2016001_RS19660

6. Tagatose-bisphosphate aldolase, EC 4.1.2.40
   D-Tagatose 1,6-biphosphate <=> Dihydroxyacetone phosphate + Glyceraldehyde 3-phosphate  (cytosol)
   Genes: EC2016001_RS20050

7. galactitol-1-phosphate:NAD+ oxidoreductase
   Galactitol 1-phosphate + Nicotinamide adenine dinucleotide <=> L-Tagatose 6-phosphate + Nicotinamide adenine dinucleotide - reduced  (cytosol)
   Genes: WP_000844219.1 or EC2016001_RS14485

8. 3-Ketolactose galactohydrolase
   3-Ketolactose + Water <=> 3-Keto-beta-D-galactose + beta D-glucose  (cytosol)
   Genes: EC2016001_RS04015

9. b-galactosidase, EC 3.2.1.23
   Water + Lactose => D-Galactose + D-glucose  (cytosol)
   Genes: EC2016001_RS04015 or EC2016001_RS04015

10. Galactokinase, EC 2.7.1.6
   ATP + D-Galactose => ADP + D-galactopyranose 1-phosphate + proton  (cytosol)
   Genes: EC2016001_RS05995 or WP_000053415.1

11. Galactose-1-Phosphate Uridylyltransferase, EC 2.7.7.10, 2.7.7.64
   D-galactopyranose 1-phosphate + proton + UTP <=> Diphosphate + UDP-D-galactose(2-)  (cytosol)
   Genes: WP_000191497.1 or EC2016001_RS06000

12. UDPglucose 4-Epimerase, EC 5.1.3.2
   UDPglucose <=> UDP-D-galactose(2-)  (cytosol)
   Genes: WP_001265438.1 or EC2016001_RS06005

13. UDPglucose-Hexose-1-Phosphate Uridylyltransferase, EC 2.7.7.12
   D-galactopyranose 1-phosphate + UDPglucose <=> D-Glucose 1-phosphate + UDP-D-galactose(2-)  (cytosol)

14. UTP-Glucose-1-Phosphate Uridylyltransferase, EC 2.7.7.9
   D-Glucose 1-phosphate + proton + UTP <=> Diphosphate + UDPglucose  (cytosol)
   Genes: EC2016001_RS09220 or WP_000183060.1 or EC2016001_RS14205 or WP_000718995.1

15. 1,4-Lactone hydroxyacylhydrolase
   1,4-Lactone + Water <=> 4-Hydroxyacid + proton  (cytosol)
   Genes: WP_000152927.1